Lysine degradation in Coxiella burnetii CbuK_Q154
Subsystem of 434924.5 (emmamglass/Bacterial_Pathogens_GENRE_Database), a genome-scale metabolic model of Coxiella burnetii CbuK_Q154. It holds 8 reactions and 7 genes.
The model file names no subsystems; reactions are grouped by the subsystem or pathway that their identifiers have in BiGG, VMH, KEGG or MetaCyc, so a group may be only a fragment of its pathway.
The model names genes by KEGG entries, such as cbu:CBU_1204. These are probably homologs, not this organism's own genes.

1. glutarate-semialdehyde:NAD+ oxidoreductase, EC 1.2.1.20
   5-Oxopentanoate + H2O + NAD <=> Glutarate + NADH + 2 H+  (cytosol)
   Genes: cbu:CBU_1204 or cbd:CBUD_1292

2. 2-Oxoglutarate Dehydrogenase E1 Component, Putative / Oxoglutarate Decarboxylase, Putative / Alpha-Ketoglutaric Dehydrogenase, Putative, EC 1.2.4.2
   Lipoamide + 2-Oxoadipate <=> CO2 + S-Glutaryldihydrolipoamide-E  (cytosol)
   Genes: cbc:CbuK_1471

3. 2-oxoacid dehydrogenase family protein, EC 2.3.1.61
   Dihydrolipoamide + Glutaryl-CoA <=> CoA + H+ + S-Glutaryldihydrolipoamide-E  (cytosol)
   Genes: cbg:CbuG_0615

4. Acetyl-CoA:N6-hydroxy-L-lysine 6-acetyltransferase, EC 2.3.1.102
   N6-Hydroxy-L-lysine + Acetyl-CoA => N6-Acetyl-N6-hydroxylysine + CoA  (cytosol)
   Genes: vne:CFK40_12435

5. L-Lysine 2,3-aminomutase, EC 5.4.3.2
   L-Lysine <=> L-beta-Lysine  (cytosol)
   Genes: tgr:Tgr7_1231

6. Crotonyl-Coa Reductase (Nad+), EC 1.3.1.44, 1.3.8.1
   NAD + Butyryl-CoA <=> NADH + H+ + Crotonyl-CoA  (cytosol)
   Genes: cbg:CbuG_1738

7. rxn11598, EC 3.4.-.-
   N6,N6,N6-Trimethyl-L-lysine + 2 Protein <=> 2 H2O + Protein N6,N6,N6-trimethyl-L-lysine  (cytosol)

8. Lysine Decarboxylase, EC 4.1.1.18
   L-Lysine + H+ => CO2 + Cadaverine  (cytosol)